One subsystem of SRR9274653.asm1 (Gibbons-Lab/2021_microbiome_course_data), a genome-scale metabolic model of an organism or community that the file does not name: 8 reactions and 15 genes.
The model file names no subsystems; reactions are grouped by the subsystem or pathway that their identifiers have in BiGG, VMH, KEGG or MetaCyc, so a group may be only a fragment of its pathway.

1. UDP N acetylglucosamine diphosphorylase, EC 2.7.7.23
   N-Acetyl-D-glucosamine 1-phosphate + H+ + UTP <=> Diphosphate + UDP-N-acetyl-D-galactosamine  (cytosol)
   Genes: k141_19_3

2. Glutamine synthetase, EC 6.3.1.2
   ATP + L-Glutamate + Ammonium => ADP + L-Glutamine + H+ + Phosphate  (cytosol)
   Genes: k141_23_165 or k141_28_16

3. Glutaminase, EC 1.4.1.13, 1.4.7.1, 3.5.1.2, 3.5.1.38, 4.3.3.6, 6.3.4.2, 6.3.5.2, 6.3.5.4, 6.3.5.5
   L-Glutamine + H2O => L-Glutamate + Ammonium  (cytosol)
   Genes: k141_23_112 or k141_30_131 or k141_30_363 or k141_30_364 or k141_30_64 or (k141_20_25 and k141_20_26)

4. Glutamate Decarboxylase, EC 4.1.1.15
   L-Glutamate + H+ => 4-Aminobutanoate + CO2  (cytosol)
   Genes: k141_2_2

5. Glutamate dehydrogenase  NAD, EC 1.4.1.2, 1.4.1.3, 1.4.1.4
   L-Glutamate + H2O + NAD+ <=> 2-Oxoglutarate + H+ + NADH + Ammonium  (cytosol)
   Genes: k141_0_28

6. Glutamate dehydrogenase (NADP), EC 1.4.1.13, 1.4.1.3, 1.4.1.4
   L-Glutamate + H2O + NADP+ <=> 2-Oxoglutarate + H+ + NADPH + Ammonium  (cytosol)
   Genes: k141_0_28 or (k141_0_66 and k141_30_65)

7. Glutamate synthase  NADH2, EC 1.4.1.14
   2-Oxoglutarate + L-Glutamine + H+ + NADH => 2 L-Glutamate + NAD+  (cytosol)
   Genes: k141_19_45 or k141_30_64 or k141_30_65 or (k141_30_64 and k141_30_65)

8. Glutamate synthase (NADPH), EC 1.4.1.13
   2-Oxoglutarate + L-Glutamine + H+ + NADPH => 2 L-Glutamate + NADP+  (cytosol)
   Genes: k141_19_45 or k141_30_64 or k141_30_65 or (k141_0_66 and k141_30_65) or (k141_30_64 and k141_30_65)

Subsystem: Glutamate metabolism